AGORA2 Helicobacter pylori GAM260ASi: Ubiquinone and other terpenoid-quinone biosynthesis
Organism: Helicobacter pylori GAM260ASi
19 reactions and 8 genes.
Reactions are grouped by the subsystem they have in other AGORA2 strains.

- 2-Demethylmenaquinone 8 + S-Adenosyl-L-methionine <=> S-Adenosyl-L-homocysteine + H+ + Menaquinone 8 in the cytoplasm. S-adenosylmethione:2-demthylmenaquinone methyltransferase (menaquinone 8), encoded by 1159044.3.1152.peg.
- chorismate => 3-[(1-Carboxyvinyl)oxy]benzoate + H2O in the cytoplasm. Chorismate dehydratase, encoded by 1159044.3.561.peg.
- 3-[(1-Carboxyvinyl)oxy]benzoate + S-Adenosyl-L-methionine + H2O => 6-Amino-6-deoxyfutalosine + Bicarbonate + L-methionine in the cytoplasm. Aminodeoxyfutalosine synthase, encoded by 1159044.3.977.peg.
- 6-Amino-6-deoxyfutalosine + H2O => Futalosinate + Ammonium in the cytoplasm. Aminodeoxyfutalosine deaminase, encoded by 1159044.3.714.peg.
- Futalosinate + H2O => Dehypoxanthine futalosinate + Hypoxanthine in the cytoplasm. Futalosine hydrolase, encoded by 1159044.3.714.peg.
- S-Adenosyl-L-methionine + Dehypoxanthine futalosinate => Cyclic dehypoxanthine futalosine + 5-Deoxyadenosine + H+ + L-methionine in the cytoplasm. Dehypoxanthine futalosine:S-adenosyl-L-methionine oxidoreductase (cyclizing), encoded by 1159044.3.975.peg.
- Cyclic dehypoxanthine futalosine => 1,4-dihydroxy-6-naphthoate + D-Glyceraldehyde in the cytoplasm. 1,4-dihydroxy-6-naphthoate synthase (predicted reaction), encoded by 1159044.3.787.peg.
- 1,4-dihydroxy-6-naphthoate + H+ + all-trans-Octaprenyl diphosphate => 2-Demethylmenaquinol 8 + CO2 + Diphosphate in the cytoplasm. 1,4-dihydroxy-6-naphthoate octaprenyltransferase (predicted reaction), encoded by 1159044.3.223.peg or 1159044.3.1066.peg.
- 2-Demethylmenaquinol 8 + S-Adenosyl-L-methionine => S-Adenosyl-L-homocysteine + H+ + Menaquinol 8 in the cytoplasm. S-adenosylmethione:2-demthylmenaquinole methyltransferase (menaquinone 8) (EC 2.1.1.163), no gene assigned.
- 6-Amino-6-deoxyfutalosine + H2O => Adenine + Dehypoxanthine futalosinate + H+ in the cytoplasm. Aminodeoxyfutalosine nucleosidase, encoded by 1159044.3.714.peg.
- chorismate => 4-hydroxybenzoate + Pyruvate in the cytoplasm. Chorismate pyruvate lyase (EC 4.1.3.40), no gene assigned.
- 4-hydroxybenzoate + all-trans-Octaprenyl diphosphate => 3-Octaprenyl-4-hydroxybenzoate + Diphosphate in the cytoplasm. Hydroxybenzoate octaprenyltransferase (EC 2.5.1.39), no gene assigned.
- 3-Octaprenyl-4-hydroxybenzoate + H+ => 2-Octaprenylphenol + CO2 in the cytoplasm. Octaprenyl-hydroxybenzoate decarboxylase (EC 4.1.1.-), no gene assigned.
- 2-Octaprenylphenol + 2 ATP + 3 H2O + NAD+ => 2-Octaprenyl-6-hydroxyphenol + 2 ADP + 3 H+ + NADH + 2 phosphate in the cytoplasm. 2-Octaprenylphenol hydroxylase (anaerobic), no gene assigned.
- 2-Octaprenyl-6-hydroxyphenol + S-Adenosyl-L-methionine => 2-Octaprenyl-6-methoxyphenol + S-Adenosyl-L-homocysteine + H+ in the cytoplasm. 2-octaprenyl-6-hydroxyphenol methylase (EC 2.1.1.222, 2.1.1.64), no gene assigned.
- 2-Octaprenyl-6-methoxyphenol + 2 ATP + 3 H2O + NAD+ => 2-Octaprenyl-6-methoxy-1,4-benzoquinol + 2 ADP + 3 H+ + NADH + 2 phosphate in the cytoplasm. 2-octaprenyl-6-methoxyphenol hydroxylase (anaerobic) (EC 1.14.13.-), no gene assigned.
- 2-Octaprenyl-6-methoxy-1,4-benzoquinol + S-Adenosyl-L-methionine => 2-Octaprenyl-3-methyl-6-methoxy- 1,4-benzoquinol + S-Adenosyl-L-homocysteine + H+ in the cytoplasm. 2-Octaprenyl-6-methoxy-benzoquinol methylase (EC 2.1.1.201), no gene assigned.
- 2-Octaprenyl-3-methyl-6-methoxy- 1,4-benzoquinol + 2 ATP + 3 H2O + NAD+ => 2-Octaprenyl-3-methyl-5-hydroxy-6-methoxy-1,4-benzoquinol + 2 ADP + 3 H+ + NADH + 2 phosphate in the cytoplasm. 2-Octaprenyl-3-methyl-6-methoxy-1,4-benzoquinol hydroxylase (anaerobic) (EC 1.14.13.-), no gene assigned.
- 2-Octaprenyl-3-methyl-5-hydroxy-6-methoxy-1,4-benzoquinol + S-Adenosyl-L-methionine => S-Adenosyl-L-homocysteine + H+ + Ubiquinol-8 in the cytoplasm. 3-Dimethylubiquinonol 3-methyltransferase (EC 2.1.1.64), no gene assigned.